D-xylose degradation I in Bacteroides caecimuris
Subsystem of I48 (AGStecher/OMM12-Resource), a genome-scale metabolic model of Bacteroides caecimuris. It holds 7 reactions and 2 genes.

1. D-glucose aldose-ketose-isomerase, EC 5.3.1.5
   D-Glucose ⇌ D-Fructose  (cytosol)
   Genes: QQR17471_1

2. D-glucose aldose-ketose-isomerase, EC 5.3.1.5
   beta-D-Glucose ⇌ D-Fructose  (cytosol)
   Genes: QQR17471_1

3. alpha-D-Glucose aldose-ketose-isomerase, EC 5.3.1.5
   ALPHA-D-GLUCOSE ⇌ D-Fructose  (cytosol)
   Genes: QQR17471_1

4. D-xylose aldose-ketose-isomerase, EC 5.3.1.5
   Xylose ⇌ D-Lyxulose  (cytosol)
   Genes: QQR17471_1

5. ATP:D-xylulose 5-phosphotransferase, EC 2.7.1.17
   ATP + D-Lyxulose → H+ + ADP + D-Xylulose5-phosphate  (cytosol)
   Genes: QQR18424_1

6. D-xylose aldose-ketose-isomerase, EC 5.3.1.5
   alpha-D-Xylose ⇌ D-Lyxulose  (cytosol)
   Genes: QQR17471_1

7. D-xylose aldose-ketose-isomerase, EC 5.3.1.5
   beta-D-Xylose ⇌ D-Lyxulose  (cytosol)
   Genes: QQR17471_1

Genes: QQR17471_1, QQR18424_1